lactis_Fisetin (AndrasHartmann/OptPipe): Exchange (part 1 of 2)
Organism: Lactococcus lactis
479 reactions and 339 genes.

1. aryl alcohol dehydrogenase
   H + Nicotinamide adenine dinucleotide reduced + Phenylacetaldehyde <-> NAD+ + Phenylethyl_alcohol  (cytoplasm)
   Genes: llmg_1991

2. N acetyl D mannosamine transport via PTS
   N Acetyl D mannosamine [extracellular] + Phosphoenolpyruvate [cytoplasm] -> N Acetyl D mannosamine 6 phosphate [cytoplasm] + Pyruvate [cytoplasm]

3. 2 succinyl 6 hydroxy 2 4 cyclohexadiene 1 carboxylate synthase
   2_Oxoglutarate + H + Isochorismate <-> 2 Succinyl 6 hydroxy 2 4 cyclohexadiene 1 carboxylate + CO2 + Pyruvate  (cytoplasm)
   Genes: llmg_1829

4. O succinylbenzoate CoA synthase, EC 4.2.1.113
   2 Succinyl 6 hydroxy 2 4 cyclohexadiene 1 carboxylate -> H2O + o_Succinylbenzoate  (cytoplasm)
   Genes: llmg_1833

5. o succinylbenzoate CoA ligase, EC 6.2.1.26
   ATP + Coenzyme_A + o_Succinylbenzoate -> AMP + Diphosphate + O Succinylbenzoyl CoA  (cytoplasm)
   Genes: llmg_1832

6. naphthoate synthase, EC 4.1.3.36
   O Succinylbenzoyl CoA -> Coenzyme_A + 1 4 Dihydroxy 2 naphthoate  (cytoplasm)
   Genes: llmg_1831

7. biomass equation LLA specific
   0.0064 Polysaccharide units Lactis specific + 0.00074 DNA composition lactis specific + 0.00015 Lipoteichoic acid n16 with 0 38 ala and 062 gal + 0.119 peptidoglycan + 0.004201 Protein for biomass lactis specific v3 + 0.00329 RNA biosynthesis lactis + 39.4 ATP + 0.000138 Cardiolipin lactis specific + 0.0002 Coenzyme_A + 9.6e-05 diglucosyl 1 2 diacylglycerol + 39.4 H2O + 1.3e-05 1 lysyl phosphatidyl glycerol lactis specific + 1.3e-05 monoglucosyl 1 2 diacylglycerol + 0.002 NAD+ + 6.1e-05 Phospatidylglycerol Lactis specific + 1e-05 5 6 7 8 Tetrahydrofolate + 1e-05 Thiamine_diphosphate + 0.0002 Undecaprenyl_diphosphate -> 39.4 ADP + 39.4 H + 39.4 Phosphate  (cytoplasm)

8. biomass equation LLA specific
   0.0064 Polysaccharide units Lactis specific + 0.00074 DNA composition lactis specific + 0.00015 Lipoteichoic acid n16 with 0 38 ala and 062 gal + 0.119 peptidoglycan + 0.004201 Protein for biomass lactis specific v3 + 0.00329 RNA biosynthesis lactis + 0.000138 Cardiolipin lactis specific + 0.0002 Coenzyme_A + 9.6e-05 diglucosyl 1 2 diacylglycerol + H2O + 1.3e-05 1 lysyl phosphatidyl glycerol lactis specific + 1.3e-05 monoglucosyl 1 2 diacylglycerol + 0.002 NAD+ + 6.1e-05 Phospatidylglycerol Lactis specific + 1e-05 5 6 7 8 Tetrahydrofolate + 1e-05 Thiamine_diphosphate + 0.0002 Undecaprenyl_diphosphate ->  (cytoplasm) Closed in the default model.

9. acetyl CoA C acetyltransferase, EC 2.3.1.9
   2 Acetyl_CoA <-> Acetoacetyl_CoA + Coenzyme_A  (cytoplasm)
   Genes: llmg_0930

10. Hydroxymethylglutaryl CoA synthase, EC 2.3.3.10
   Coenzyme_A + H + Hydroxymethylglutaryl_CoA <-> Acetoacetyl_CoA + Acetyl_CoA + H2O  (cytoplasm)
   Genes: llmg_0929

11. acetaldehyde dehydrogenase acetylating, EC 1.2.1.10
   Acetaldehyde + Coenzyme_A + NAD+ <-> Acetyl_CoA + H + Nicotinamide adenine dinucleotide reduced  (cytoplasm)
   Genes: llmg_2432

12. acetyl CoA carboxylase, EC 6.4.1.2
   Acetyl_CoA + ATP + Bicarbonate -> ADP + H + Malonyl_CoA + Phosphate  (cytoplasm)
   Genes: llmg_1777 and llmg_1782 and llmg_1779 and llmg_1778 and (llmg_1963 or llmg_2162)

13. Malonyl CoAacyl carrier protein S malonyltransferase
   Acyl carrier Protein + Malonyl_CoA -> Coenzyme_A + Malonyl acyl carrier protein  (cytoplasm)
   Genes: llmg_1785

14. Acetyl CoA ACP transacylase, EC 2.3.1.-, 2.3.1.179, 2.3.1.180
   acyl carrier protein + Acetyl_CoA <-> Acetyl_ACP + Coenzyme_A  (cytoplasm)
   Genes: llmg_1787

15. acyl carrier protein synthase
   apoprotein acyl carrier protein + Coenzyme_A -> Acyl carrier Protein + H + Adenosine 3 5 bisphosphate  (cytoplasm)
   Genes: llmg_1786 and llmg_1705

16. apolipoprotein N acyl transferase
   Acetyl_CoA + H2O + 2 3 4 5 Tetrahydrodipicolinate <-> N Acetyl L 2 amino 6 oxopimelate + Coenzyme_A  (cytoplasm)
   Genes: llmg_0291

17. Acetyl CoAL homoserine O acetyltransferase
   Acetyl_CoA + L_Homoserine <-> O Acetyl L homoserine + Coenzyme_A  (cytoplasm)
   Genes: llmg_2182

18. pyruvate synthase
   Coenzyme_A + ferrodoxin oxidized form 42 + Pyruvate <-> Acetyl_CoA + CO2 + ferrodoxin reduced form 42 + H  (cytoplasm)
   Genes: llmg_0447

19. citrate synthase, EC 2.3.3.1, 2.3.3.16, 2.3.3.3
   Acetyl_CoA + H2O + Oxaloacetate -> Citrate + Coenzyme_A + H  (cytoplasm)
   Genes: llmg_0635

20. aconitase, EC 4.2.1.3
   Citrate <-> Isocitrate  (cytoplasm)
   Genes: llmg_0636 Closed in the default model.

21. isocitrate dehydrogenase NADP
   Isocitrate + NADP+ <-> 2_Oxoglutarate + CO2 + Nicotinamide adenine dinucleotide phosphate reduced  (cytoplasm)
   Genes: llmg_0637 Closed in the default model.

22. acetylornithine transaminase, EC 2.6.1.11
   N2 Acetyl L ornithine + 2_Oxoglutarate <-> N Acetyl L glutamate 5 semialdehyde + L_Glutamate  (cytoplasm)
   Genes: llmg_1756

23. N acetyl g glutamyl phosphate reductase, EC 1.2.1.38
   N Acetyl L glutamate 5 semialdehyde + NADP+ + Phosphate <-> N Acetyl L glutamyl 5 phosphate + H + Nicotinamide adenine dinucleotide phosphate reduced  (cytoplasm)
   Genes: llmg_1758

24. aromatic amino acid transaminase Trp aKG
   2_Oxoglutarate + L_Tryptophan <-> L_Glutamate + Indolepyruvate  (cytoplasm)
   Genes: llmg_0066

25. glutamine synthetase, EC 6.3.1.2
   ATP + L_Glutamate + Ammonium -> ADP + L_Glutamine + H + Phosphate  (cytoplasm)
   Genes: llmg_2484

26. asparagine synthase glutamine hydrolysing, EC 6.3.5.4
   L_Aspartate + ATP + L_Glutamine + H2O -> AMP + L_Asparagine + L_Glutamate + H + Diphosphate  (cytoplasm)
   Genes: llmg_0372 or llmg_2506

27. L asparaginase, EC 3.5.1.1, 3.5.1.38, 3.5.5.4
   L_Asparagine + H2O -> L_Aspartate + Ammonium  (cytoplasm)
   Genes: llmg_1823

28. adenylosuccinate synthetase, EC 6.3.4.4
   L_Aspartate + GTP + IMP -> N6 1 2 Dicarboxyethyl AMP + GDP + 2 H + Phosphate  (cytoplasm)
   Genes: llmg_2201

29. adenylosuccinate lyase
   N6 1 2 Dicarboxyethyl AMP -> AMP + Fumarate  (cytoplasm)
   Genes: llmg_0783

30. argininosuccinate lyase, EC 4.3.2.1
   N omega L Arginino succinate <-> L_Arginine + Fumarate  (cytoplasm)
   Genes: llmg_0139

31. arginine deiminase, EC 3.5.3.6
   L_Arginine + H2O -> L_Citrulline + H + Ammonia  (cytoplasm)
   Genes: llmg_2313

32. argininosuccinate synthase, EC 6.3.4.5
   L_Aspartate + ATP + L_Citrulline -> AMP + N omega L Arginino succinate + H + Diphosphate  (cytoplasm)
   Genes: llmg_0138

33. Arginineornithine antiporter
   L_Arginine [extracellular] + L_Ornithine [cytoplasm] <-> L_Arginine [cytoplasm] + L_Ornithine [extracellular]
   Genes: llmg_2307 or llmg_2311

34. fumarate reductase NADH
   Fumarate + H + Nicotinamide adenine dinucleotide reduced <-> NAD+ + Succinate  (cytoplasm)
   Genes: llmg_1441

35. succinate dehydrogenase, EC 1.3.5.1
   FAD + Succinate <-> FADH2 + Fumarate  (cytoplasm)
   Genes: llmg_0387

36. aspartate carbamoyltransferase, EC 2.1.3.2
   L_Aspartate + Carbamoyl_phosphate -> N Carbamoyl L aspartate + H + Phosphate  (cytoplasm)
   Genes: llmg_0893

37. dihydroorotase, EC 3.5.2.3
   S Dihydroorotate + H2O <-> N Carbamoyl L aspartate + H  (cytoplasm)
   Genes: llmg_1508

38. aspartate kinase, EC 2.7.2.4
   L_Aspartate + ATP <-> 4 Phospho L aspartate + ADP  (cytoplasm)
   Genes: llmg_1820

39. aspartate semialdehyde dehydrogenase, EC 1.2.1.11
   L Aspartate 4 semialdehyde + NADP+ + Phosphate <-> 4 Phospho L aspartate + H + Nicotinamide adenine dinucleotide phosphate reduced  (cytoplasm)
   Genes: llmg_0871

40. aspartase racemase, EC 5.1.1.13
   D_Aspartate <-> L_Aspartate  (cytoplasm)
   Genes: llmg_2504

41. phosphoribosylaminoimidazolesuccinocarboxamide synthase
   5 amino 1 5 phospho D ribosyl imidazole 4 carboxylate + L_Aspartate + ATP <-> S 2 5 Amino 1 5 phospho D ribosyl imidazole 4 carboxamidosuccinate + ADP + H + Phosphate  (cytoplasm)
   Genes: llmg_0973

42. adenylosuccinate lyase
   S 2 5 Amino 1 5 phospho D ribosyl imidazole 4 carboxamidosuccinate -> 5 Amino 1 5 Phospho D ribosyl imidazole 4 carboxamide + Fumarate  (cytoplasm)
   Genes: llmg_0783

43. Asparaginyl tRNA synthetase, EC 6.1.1.22
   L_Asparagine + ATP + tRNA Asn -> AMP + L Asparaginyl tRNA Asn + H + Diphosphate  (cytoplasm)
   Genes: llmg_2017

44. protein synthesis LLA for lactis v1
   0.086 L Alanyl tRNA Ala + 0.041 L Arginyl tRNA Arg + 0.059 L Asparaginyl tRNA Asn + 0.031 L Aspartyl tRNA Asp + 0.306 ATP + 0.034 L Cysteinyl tRNA Cys + 0.064 L Glutaminyl tRNA Gln + 0.036 L Glutamyl tRNA Glu + 0.092 Glycyl tRNA Gly + 2 GTP + 2.306 H2O + 0.015 L Histidyl tRNA His + 0.061 L Isoleucyl tRNA Ile + 0.087 L Leucyl tRNA Leu + 0.072 L Lysine tRNA Lys + 0.025 L Methionyl tRNA Met + 0.038 L Phenylalanyl tRNA Phe + 0.035 L Prolyl tRNA Pro + 0.051 L Seryl tRNA Ser + 0.056 L Threonyl tRNA Thr + 0.017 L Tryptophanyl tRNA Trp + 0.027 L Tyrosyl tRNA Tyr + 0.072 L Valyl tRNA Val -> 0.001 Protein for biomass Lactis specific v1 + 0.306 ADP + 2 GDP + 2.306 H + 2.306 Phosphate + 0.086 tRNA Ala + 0.041 tRNA Arg + 0.059 tRNA Asn + 0.031 tRNA Asp + 0.034 tRNA Cys + 0.064 tRNA Gln + 0.036 tRNA Glu + 0.092 tRNA Gly + 0.015 tRNA His + 0.061 tRNA Ile + 0.087 tRNA Leu + 0.072 tRNA Lys + 0.025 tRNA Met + 0.038 tRNA Phe + 0.035 tRNA Pro + 0.051 tRNA Ser + 0.056 tRNA Thr + 0.017 tRNA Trp + 0.027 tRNA Tyr + 0.072 tRNA Val  (cytoplasm) Closed in the default model.

45. Alanyl tRNA synthetase, EC 6.1.1.7
   L_Alanine + ATP + tRNA Ala -> L Alanyl tRNA Ala + AMP + H + Diphosphate  (cytoplasm)
   Genes: llmg_1906

46. protein synthesis LLA for lactis v2
   0.087 L Alanyl tRNA Ala + 0.042 L Arginyl tRNA Arg + 0.047 L Asparaginyl tRNA Asn + 0.047 L Aspartyl tRNA Asp + 0.306 ATP + 0.049 L Cysteinyl tRNA Cys + 0.055 L Glutaminyl tRNA Gln + 0.055 L Glutamyl tRNA Glu + 0.01 Glycyl tRNA Gly + 2 GTP + 2.306 H2O + 0.018 L Histidyl tRNA His + 0.058 L Isoleucyl tRNA Ile + 0.088 L Leucyl tRNA Leu + 0.056 L Lysine tRNA Lys + 0.02 L Methionyl tRNA Met + 0.04 L Phenylalanyl tRNA Phe + 0.043 L Prolyl tRNA Pro + 0.059 L Seryl tRNA Ser + 0.066 L Threonyl tRNA Thr + 0.008 L Tryptophanyl tRNA Trp + 0.03 L Tyrosyl tRNA Tyr + 0.073 L Valyl tRNA Val -> 0.001 Protein for biomass Lactis specific v1 + 0.306 ADP + 2 GDP + 2.306 H + 2.306 Phosphate + 0.087 tRNA Ala + 0.042 tRNA Arg + 0.047 tRNA Asn + 0.047 tRNA Asp + 0.049 tRNA Cys + 0.055 tRNA Gln + 0.055 tRNA Glu + 0.01 tRNA Gly + 0.018 tRNA His + 0.058 tRNA Ile + 0.088 tRNA Leu + 0.056 tRNA Lys + 0.02 tRNA Met + 0.04 tRNA Phe + 0.043 tRNA Pro + 0.059 tRNA Ser + 0.066 tRNA Thr + 0.008 tRNA Trp + 0.03 tRNA Tyr + 0.073 tRNA Val  (cytoplasm) Closed in the default model.

47. Cysteinyl tRNA synthetase, EC 6.1.1.15, 6.1.1.16
   ATP + L_Cysteine + tRNA Cys -> AMP + L Cysteinyl tRNA Cys + H + Diphosphate  (cytoplasm)
   Genes: llmg_2040

48. protein synthesis LLA for lactis v3
   0.087 L Alanyl tRNA Ala + 0.042 L Arginyl tRNA Arg + 0.047 L Asparaginyl tRNA Asn + 0.047 L Aspartyl tRNA Asp + 0.306 ATP + 0.049 L Cysteinyl tRNA Cys + 0.055 L Glutaminyl tRNA Gln + 0.055 L Glutamyl tRNA Glu + 0.059 Glycyl tRNA Gly + 2 GTP + 2.307 H2O + 0.018 L Histidyl tRNA His + 0.058 L Isoleucyl tRNA Ile + 0.088 L Leucyl tRNA Leu + 0.056 L Lysine tRNA Lys + 0.02 L Methionyl tRNA Met + 0.04 L Phenylalanyl tRNA Phe + 0.043 L Prolyl tRNA Pro + 0.059 L Seryl tRNA Ser + 0.066 L Threonyl tRNA Thr + 0.008 L Tryptophanyl tRNA Trp + 0.03 L Tyrosyl tRNA Tyr + 0.073 L Valyl tRNA Val -> 0.001 Protein for biomass lactis specific v3 + 0.306 ADP + 2 GDP + 2.306 H + 2.306 Phosphate + 0.087 tRNA Ala + 0.042 tRNA Arg + 0.047 tRNA Asn + 0.047 tRNA Asp + 0.049 tRNA Cys + 0.055 tRNA Gln + 0.055 tRNA Glu + 0.059 tRNA Gly + 0.018 tRNA His + 0.058 tRNA Ile + 0.088 tRNA Leu + 0.056 tRNA Lys + 0.02 tRNA Met + 0.04 tRNA Phe + 0.043 tRNA Pro + 0.059 tRNA Ser + 0.066 tRNA Thr + 0.008 tRNA Trp + 0.03 tRNA Tyr + 0.073 tRNA Val  (cytoplasm)

49. Glutamyl tRNAgln synthetase
   ATP + L_Glutamate + tRNA Gln -> AMP + glutamine tRNA charged with glutamate + H + Diphosphate  (cytoplasm)
   Genes: llmg_2332

50. Glutaminyl tRNA synthetase
   ATP + glutamine tRNA charged with glutamate + Ammonium -> AMP + L Glutaminyl tRNA Gln + H + Diphosphate  (cytoplasm)
   Genes: llmg_0175 and llmg_0176 and llmg_0174

51. Glutamyl tRNA synthetase, EC 6.1.1, 6.1.1.17, 6.1.1.24
   ATP + L_Glutamate + tRNA Glu -> AMP + L Glutamyl tRNA Glu + H + Diphosphate  (cytoplasm)
   Genes: llmg_2332

52. Glycyl tRNA synthetase, EC 6.1.1.14
   ATP + Glycine + tRNA Gly -> AMP + Glycyl tRNA Gly + H + Diphosphate  (cytoplasm)
   Genes: llmg_1477 and llmg_1478

53. Histidyl tRNA synthetase, EC 6.1.1.21
   ATP + L_Histidine + tRNA His -> AMP + H + L Histidyl tRNA His + Diphosphate  (cytoplasm)
   Genes: llmg_2217 or llmg_1297

54. Isoleucyl tRNA synthetase, EC 6.1.1.5
   ATP + L_Isoleucine + tRNA Ile -> AMP + H + L Isoleucyl tRNA Ile + Diphosphate  (cytoplasm)
   Genes: llmg_2053

55. Lysyl tRNA synthetase, EC 6.1.1.6
   ATP + L_Lysine + tRNA Lys -> AMP + H + L Lysine tRNA Lys + Diphosphate  (cytoplasm)
   Genes: llmg_0389

56. lysylphosphatidyl glycerol synthetase
   L Lysine tRNA Lys + 0.01 Phospatidylglycerol Lactis specific -> 0.01 1 lysyl phosphatidyl glycerol lactis specific + tRNA Lys  (cytoplasm)

57. Methionyl tRNA synthetase, EC 6.1.1.10
   ATP + L_Methionine + tRNA Met -> AMP + H + L Methionyl tRNA Met + Diphosphate  (cytoplasm)
   Genes: llmg_1764

58. Phenylalanyl tRNA synthetase, EC 6.1.1.20
   ATP + L_Phenylalanine + tRNA Phe -> AMP + H + L Phenylalanyl tRNA Phe + Diphosphate  (cytoplasm)
   Genes: llmg_2195 and llmg_2196

59. Prolyl tRNA synthetase, EC 6.1.1.15
   ATP + L_Proline + tRNA Pro -> AMP + H + Diphosphate + L Prolyl tRNA Pro  (cytoplasm)
   Genes: llmg_2412

60. Seryl tRNA synthetase, EC 6.1.1.11
   ATP + L_Serine + tRNA Ser -> AMP + H + Diphosphate + L Seryl tRNA Ser  (cytoplasm)
   Genes: llmg_0722

61. glutamate racemase, EC 5.1.1.3
   D_Glutamate <-> L_Glutamate  (cytoplasm)
   Genes: llmg_1187

62. histidinol phosphate transaminase, EC 2.6.1.9
   L_Glutamate + 3 Imidazol 4 yl 2 oxopropyl phosphate -> 2_Oxoglutarate + H + L Histidinol phosphate  (cytoplasm)
   Genes: llmg_1298

63. glutamate synthase NADPH, EC 1.4.1.13
   2_Oxoglutarate + L_Glutamine + H + Nicotinamide adenine dinucleotide phosphate reduced -> 2 L_Glutamate + NADP+  (cytoplasm)
   Genes: llmg_1183 and llmg_1184

64. O Phospho 4 hydroxy L threonine2 oxoglutarate aminotransferase, EC 2.6.1.52
   L_Glutamate + 2 Oxo 3 hydroxy 4 phosphobutanoate <-> 2_Oxoglutarate + O Phospho 4 hydroxy L threonine  (cytoplasm)
   Genes: llmg_0565

65. phenylalanine transaminase, EC 2.6.1.1, 2.6.1.5, 2.6.1.57
   2_Oxoglutarate + L_Phenylalanine <-> L_Glutamate + Phenylpyruvate  (cytoplasm)
   Genes: llmg_1298

66. ornithine transacetylase, EC 2.3.1.35
   N2 Acetyl L ornithine + L_Glutamate <-> N Acetyl L glutamate + L_Ornithine  (cytoplasm)
   Genes: llmg_1757

67. acetylglutamate kinase, EC 2.7.2.8
   N Acetyl L glutamate + ATP -> N Acetyl L glutamyl 5 phosphate + ADP  (cytoplasm)
   Genes: llmg_1755

68. N5 carboxyethyl ornithine synthase
   H + Nicotinamide adenine dinucleotide phosphate reduced + L_Ornithine + Pyruvate <-> N5 L 1 carboxyethyl L ornithine + H2O + NADP+  (cytoplasm)
   Genes: llmg_1237

69. ornithine cyclodeaminase, EC 4.3.1.12
   L_Ornithine -> H + Ammonia + L_Proline  (cytoplasm)
   Genes: llmg_1149

70. aromatic amino acid aminotransferase phenylalanine
   4 Methyl 2 oxopentanoate + L_Phenylalanine <-> L_Leucine + Phenylpyruvate  (cytoplasm)
   Genes: llmg_0066

71. aromatic amino acid aminotransferase tryptophan
   4 Methyl 2 oxopentanoate + L_Tryptophan <-> Indolepyruvate + L_Leucine  (cytoplasm)
   Genes: llmg_0066

72. aromatic amino acid aminotransferase phenylalanine
   Indolepyruvate + L_Phenylalanine <-> Phenylpyruvate + L_Tryptophan  (cytoplasm)
   Genes: llmg_0066

73. aromatic amino acid aminotransferase phenylalanine
   S 3 Methyl 2 oxopentanoate + L_Phenylalanine <-> L_Isoleucine + Phenylpyruvate  (cytoplasm)
   Genes: llmg_0066

74. aromatic amino acid aminotransferase tryptophan
   S 3 Methyl 2 oxopentanoate + L_Tryptophan <-> L_Isoleucine + Indolepyruvate  (cytoplasm)
   Genes: llmg_0066

75. aromatic amino acid aminotransferase tyrosine
   S 3 Methyl 2 oxopentanoate + L_Tyrosine <-> 3 4 Hydroxyphenyl pyruvate + L_Isoleucine  (cytoplasm)
   Genes: llmg_0066

76. aromatic amino acid aminotransferase tyrosine
   4 Methyl 2 oxopentanoate + L_Tyrosine <-> 3 4 Hydroxyphenyl pyruvate + L_Leucine  (cytoplasm)
   Genes: llmg_0066

77. aromatic amino acid aminotransferase tyrosine
   Phenylpyruvate + L_Tyrosine <-> 3 4 Hydroxyphenyl pyruvate + L_Phenylalanine  (cytoplasm)
   Genes: llmg_0066

78. aromatic amino acid aminotransferase tyrosine
   Indolepyruvate + L_Tyrosine <-> 3 4 Hydroxyphenyl pyruvate + L_Tryptophan  (cytoplasm)
   Genes: llmg_0066

79. histidinol phosphatase, EC 3.1.3.15
   H2O + L Histidinol phosphate -> L_Histidinol + Phosphate  (cytoplasm)
   Genes: llmg_1288

80. histidinol dehydrogenase, EC 1.1.1.23
   H2O + L_Histidinol + 2 NAD+ -> 3 H + L_Histidine + 2 Nicotinamide adenine dinucleotide reduced  (cytoplasm)
   Genes: llmg_1295

81. carbamoyl phosphate synthase glutamine hydrolysing, EC 6.3.5.5
   2 ATP + L_Glutamine + H2O + Bicarbonate -> 2 ADP + Carbamoyl_phosphate + L_Glutamate + 2 H + Phosphate  (cytoplasm)
   Genes: llmg_0894 and llmg_1089

82. CTP synthase glutamine, EC 6.3.4.2
   ATP + L_Glutamine + H2O + UTP -> ADP + CTP + L_Glutamate + 2 H + Phosphate  (cytoplasm)
   Genes: llmg_0467

83. CDP Diacylglycerol synthetase Lactis specific
   CTP + H + 0.01 phosphatidic acid Lactis specific <-> 0.01 CDPdiacylglycerol lactis specific + Diphosphate  (cytoplasm)
   Genes: llmg_2414

84. Phosphatidylglycerol synthase lactis specific
   0.01 CDPdiacylglycerol lactis specific + sn Glycerol 3 phosphate <-> CMP + H + 0.01 Phosphatidylglycerophosphate lactis specific  (cytoplasm)
   Genes: llmg_2224

85. Phosphatidylglycerol phosphate phosphatase Lactis specific
   H2O + 0.01 Phosphatidylglycerophosphate lactis specific -> 0.01 Phospatidylglycerol Lactis specific + Phosphate  (cytoplasm)

86. Cardiolipin Synthase lactis specific
   0.02 Phospatidylglycerol Lactis specific <-> 0.01 Cardiolipin lactis specific + Glycerol  (cytoplasm)
   Genes: llmg_1558

87. alcohol dehydrogenase glycerol, EC 1.1.1.21, 1.1.1.72
   D_Glyceraldehyde + H + Nicotinamide adenine dinucleotide reduced <-> Glycerol + NAD+  (cytoplasm)
   Genes: llmg_0955

88. glycerol kinase, EC 2.7.1.30
   ATP + Glycerol -> ADP + sn Glycerol 3 phosphate + H  (cytoplasm)
   Genes: llmg_1050 or llmg_1099

89. glycerol 3 phosphate cytidylyltransferase, EC 2.7.7.39
   CTP + sn Glycerol 3 phosphate + H -> CDPglycerol + Diphosphate  (cytoplasm)
   Genes: llmg_1606

90. CDP glycerol glycerophosphotransferase
   CDPglycerol + Undecaprenyl diphospho N acetylglucosamine N acetylmannosamine -> CMP + H + Undecaprenyl diphospho N acetylglucosamine N acetylmannosamine glycerolphosphate  (cytoplasm)
   Genes: llmg_1604

91. CDP ribitol phosphoribitoltransferase 25 units with ribitol P
   25 CDPribitol + Undecaprenyl diphospho N acetylglucosamine N acetylmannosamine glycerolphosphate -> 25 CMP + 25 H + undecaprenyl teichoic acid with ribitol  (cytoplasm)
   Genes: llmg_1603 and (llmg_1622 and llmg_1623)

92. glycerol 3 phosphate dehydrogenase NAD, EC 1.1.1.8, 1.1.1.94
   sn Glycerol 3 phosphate + NAD+ <-> Dihydroxyacetone_phosphate + H + Nicotinamide adenine dinucleotide reduced  (cytoplasm)
   Genes: llmg_1114

93. alkaline phosphatase, EC 3.1.3, 3.1.3.1, 3.1.3.2
   Dihydroxyacetone_phosphate + H2O -> Dihydroxyacetone + Phosphate  (cytoplasm)
   Genes: llmg_1854

94. glycerol 3 phosphate dehydrogenase NADP, EC 1.1.1.94
   sn Glycerol 3 phosphate + NADP+ <-> Dihydroxyacetone_phosphate + H + Nicotinamide adenine dinucleotide phosphate reduced  (cytoplasm)
   Genes: llmg_1114

95. glycerol 3 phosphate dehydrogenase FAD
   FAD + sn Glycerol 3 phosphate <-> Dihydroxyacetone_phosphate + FADH2  (cytoplasm)
   Genes: llmg_1098

96. glycerol 3 phosphate dehydrogenase menaquinone 7
   sn Glycerol 3 phosphate + Menaquinone_7 -> Dihydroxyacetone_phosphate + Menaquinol_7  (cytoplasm)
   Genes: llmg_1098 Closed in the default model.

97. menaquinol oxidase 71 protons
   2 H [cytoplasm] + Menaquinol_7 [cytoplasm] + 0.5 O2 [cytoplasm] -> H2O [cytoplasm] + 2 H [extracellular] + Menaquinone_7 [cytoplasm]
   Genes: (llmg_1863 and llmg_1864) and llmg_1862 and llmg_1861 Closed in the default model.

98. NADH dehydrogenase Menaquinone 7 no proton
   H + Menaquinone_7 + Nicotinamide adenine dinucleotide reduced -> Menaquinol_7 + NAD+  (cytoplasm)
   Genes: llmg_1735 or llmg_1734 Closed in the default model.

99. glycerol 3 phosphate acyltransferase Lactis specific
   0.03 cis Hexadec 2 enoyl acyl carrier protein + 0.44 cis Octadec 2 enoyl acyl carrier protein + 0.005 cis Tetradec 2 enoyl acyl carrier protein + 0.13 cyclopropanoyl octadecanoyl acyl carrier protein + sn Glycerol 3 phosphate + 0.295 Hexadecanoyl acyl carrier protein + 0.01 Octadecanoyl acyl carrier protein + 0.09 Tetradecanoyl acyl carrier protein -> Acyl carrier Protein + 0.01 1 Acyl sn glycerol 3 phosphate lactis specific  (cytoplasm)

100. 1 Acyl glycerol 3 phosphate acyltransferase lactis specific specific
   0.03 cis Hexadec 2 enoyl acyl carrier protein + 0.44 cis Octadec 2 enoyl acyl carrier protein + 0.005 cis Tetradec 2 enoyl acyl carrier protein + 0.01 1 Acyl sn glycerol 3 phosphate lactis specific + 0.13 cyclopropanoyl octadecanoyl acyl carrier protein + 0.295 Hexadecanoyl acyl carrier protein + 0.01 Octadecanoyl acyl carrier protein + 0.09 Tetradecanoyl acyl carrier protein -> Acyl carrier Protein + 0.01 phosphatidic acid Lactis specific  (cytoplasm)
   Genes: llmg_0119

101. phosphatidic acid phosphatase
   H2O + 0.01 phosphatidic acid Lactis specific -> 0.01 1 2 diacylglycerol lactis specific + Phosphate  (cytoplasm)

102. 1 2 diacylglycerol 3 glucosyltransferase Lactis specific
   0.01 1 2 diacylglycerol lactis specific + 2 UDPglucose -> 0.01 diglucosyl 1 2 diacylglycerol + 2 H + 2 UDP  (cytoplasm)
   Genes: llmg_2420 and llmg_2421

103. Lipoteichoic acid synthase LPL specific
   0.01 diglucosyl 1 2 diacylglycerol + 0.16 Phospatidylglycerol Lactis specific -> 0.16 1 2 diacylglycerol lactis specific + 0.01 Lipoteichoic acid n16 Lactis specific  (cytoplasm)

104. Diacylglycerol kinase Lactis specific
   0.01 1 2 diacylglycerol lactis specific + ATP -> ADP + H + 0.01 phosphatidic acid Lactis specific  (cytoplasm)
   Genes: llmg_1486

105. UDP glucosyltransferase monoacylglycerol
   0.01 1 2 diacylglycerol lactis specific + UDPglucose -> H + 0.01 monoglucosyl 1 2 diacylglycerol + UDP  (cytoplasm)
   Genes: llmg_0913

106. UDP glucosyltransferase diacylglycerol
   0.01 monoglucosyl 1 2 diacylglycerol + UDPglucose -> 0.01 diglucosyl 1 2 diacylglycerol + H + UDP  (cytoplasm)
   Genes: llmg_0913

107. D Alanine lipoteichoic acid ligase
   0.01 Lipoteichoic acid n16 Lactis specific + 6 D_Alanine + 6 ATP -> 0.01 Lipoteichoic acid n16 with 038 ala substitutions + 6 ADP + 6 Phosphate  (cytoplasm)
   Genes: llmg_1219 and llmg_1220 and llmg_1221 and llmg_1222

108. Galactose lipoteichoic acid ligase
   0.01 Lipoteichoic acid n16 with 038 ala substitutions + 9.8 UDPgalactose -> 0.01 Lipoteichoic acid n16 with 0 38 ala and 062 gal + 9.8 H + 9.8 UDP  (cytoplasm)

109. phosphopantothenate cysteine ligase, EC 6.3.2.5
   D 4 Phosphopantothenate + CTP + L_Cysteine -> N R 4 Phosphopantothenoyl L cysteine + CDP + H + Phosphate  (cytoplasm)
   Genes: llmg_0543

110. phosphopantothenoylcysteine decarboxylase, EC 4.1.1.36
   N R 4 Phosphopantothenoyl L cysteine + H -> CO2 + Pantetheine 4 phosphate  (cytoplasm)
   Genes: llmg_0543

111. cytidylate kinase CMP, EC 2.7.4.14, 2.7.4.25
   ATP + CMP <-> ADP + CDP  (cytoplasm)
   Genes: llmg_0732

112. RNA synthesis lactis specific
   0.66 ATP + 0.2 CTP + 0.32 GTP + 0.4 H2O + 0.22 UTP -> 0.01 RNA biosynthesis lactis + 0.4 ADP + 0.4 H + 0.4 Phosphate + Diphosphate  (cytoplasm)

113. glutamine fructose 6 phosphate transaminase, EC 2.6.1.16
   D Fructose 6 phosphate + L_Glutamine -> D Glucosamine 6 phosphate + L_Glutamate  (cytoplasm)
   Genes: llmg_1516

114. glucosamine 6 phosphate deaminase, EC 3.5.99.6
   D Glucosamine 6 phosphate + H2O -> D Fructose 6 phosphate + Ammonium  (cytoplasm)
   Genes: llmg_0928

115. mannose 6 phosphate isomerase, EC 5.3.1.8
   D Mannose 6 phosphate <-> D Fructose 6 phosphate  (cytoplasm)
   Genes: llmg_1789

116. transketolase, EC 2.2.1.1
   D Erythrose 4 phosphate + D Xylulose 5 phosphate <-> D Fructose 6 phosphate + Glyceraldehyde 3 phosphate  (cytoplasm)
   Genes: llmg_0868

117. transketolase, EC 2.2.1.1
   alpha D Ribose 5 phosphate + D Xylulose 5 phosphate <-> Glyceraldehyde 3 phosphate + Sedoheptulose 7 phosphate  (cytoplasm)
   Genes: llmg_0868

118. sedoheptulose 7 phosphate isomerase, EC 5.3.1.28
   Sedoheptulose 7 phosphate <-> D Glycero D manno heptose 7 phosphate  (cytoplasm)
   Genes: llmg_2346

119. phosphoglucosamine mutase, EC 5.4.2.10
   D Glucosamine 1 phosphate <-> D Glucosamine 6 phosphate  (cytoplasm)
   Genes: llmg_0451

120. glutamine phosphoribosyldiphosphate amidotransferase, EC 2.4.2.14
   L_Glutamine + H2O + 5 Phospho alpha D ribose 1 diphosphate -> L_Glutamate + Diphosphate + 5 Phospho beta D ribosylamine  (cytoplasm)
   Genes: llmg_0977

121. phosphoribosylglycinamide synthetase
   ATP + Glycine + 5 Phospho beta D ribosylamine -> ADP + N1 5 Phospho D ribosyl glycinamide + H + Phosphate  (cytoplasm)
   Genes: llmg_0997

122. GMP synthase glutamine hydrolysing, EC 6.3.5.2
   ATP + L_Glutamine + H2O + Xanthosine 5 phosphate -> AMP + L_Glutamate + GMP + 2 H + Diphosphate  (cytoplasm)
   Genes: llmg_1008

123. guanylate kinase GMPATP, EC 2.7.4.8
   ATP + GMP <-> ADP + GDP  (cytoplasm)
   Genes: llmg_2155

124. guanylate kinase GMPdATP, EC 2.7.4.8
   dATP + GMP <-> dADP + GDP  (cytoplasm)
   Genes: llmg_2155

125. deoxyadenylate kinase, EC 2.7.4.11, 2.7.4.13, 2.7.4.3
   ATP + dAMP <-> ADP + dADP  (cytoplasm)
   Genes: llmg_2359

126. GMP reductase, EC 1.7.1.7
   GMP + 2 H + Nicotinamide adenine dinucleotide phosphate reduced -> IMP + NADP+ + Ammonium  (cytoplasm)
   Genes: llmg_1412

127. IMP cyclohydrolase, EC 2.1.2.3, 3.5.4.10
   H2O + IMP <-> 5 Formamido 1 5 phospho D ribosyl imidazole 4 carboxamide  (cytoplasm)
   Genes: llmg_0994

128. IMP dehydrogenase, EC 1.1.1.205
   H2O + IMP + NAD+ -> H + Nicotinamide adenine dinucleotide reduced + Xanthosine 5 phosphate  (cytoplasm)
   Genes: llmg_0230

129. Imidazole glycerol 3 phosphate synthase, EC 2.4.2.-, 4.1.3.-, 4.3.2.
   L_Glutamine + 5 5 phospho 1 deoxyribulos 1 ylamino methylideneamino 1 5 phosphoribosyl imidazole 4 carboxamide -> 5 Amino 1 5 Phospho D ribosyl imidazole 4 carboxamide + D erythro 1 Imidazol 4 yl glycerol 3 phosphate + L_Glutamate + 2 H  (cytoplasm)
   Genes: llmg_1290 and llmg_1292

130. phosphoribosylformylglycinamidine synthase, EC 6.3.5.3
   ATP + N2 Formyl N1 5 phospho D ribosyl glycinamide + L_Glutamine + H2O -> ADP + 2 Formamido N1 5 phospho D ribosyl acetamidine + L_Glutamate + 2 H + Phosphate  (cytoplasm)
   Genes: llmg_0974 and llmg_0975 and llmg_0976

131. phosphoribosylaminoimidazole synthetase, EC 6.3.3.1
   ATP + 2 Formamido N1 5 phospho D ribosyl acetamidine -> ADP + 5 amino 1 5 phospho D ribosyl imidazole + H + Phosphate  (cytoplasm)
   Genes: llmg_0987

132. 4 amino 5 hydroxymethyl 2 methylpyrimidine synthetase
   5 amino 1 5 phospho D ribosyl imidazole + H2O -> 4 Amino 5 hydroxymethyl 2 methylpyrimidine + Glycolaldehyde + 0.5 O2 + Phosphate  (cytoplasm)
   Genes: llmg_1450 or llmg_0388

133. phosphoribosylaminoimidazole carboxylase
   5 amino 1 5 phospho D ribosyl imidazole + CO2 -> 5 amino 1 5 phospho D ribosyl imidazole 4 carboxylate + H  (cytoplasm)
   Genes: llmg_0999 and llmg_1000

134. citrate transport out via proton antiport
   Citrate [cytoplasm] + H [extracellular] -> Citrate [extracellular] + H [cytoplasm] Closed in the default model.

135. glucosamine 1 phosphate N acetyltransferase, EC 2.3.1.157, 2.3.1.4
   Acetyl_CoA + D Glucosamine 1 phosphate -> N Acetyl D glucosamine 1 phosphate + Coenzyme_A + H  (cytoplasm)
   Genes: llmg_2076

136. UDP N acetylglucosamine diphosphorylase, EC 2.7.7.23
   N Acetyl D glucosamine 1 phosphate + H + UTP -> Diphosphate + UDP N acetyl D glucosamine  (cytoplasm)
   Genes: llmg_2076

137. UDP N acetylglucosamineundecaprenylphosphate N acetylglucosamine 1 phosphate transferase
   UDP N acetyl D glucosamine + Undecaprenyl_phosphate -> UMP + Undecaprenyl diphospho N acetyl glucosamine  (cytoplasm)
   Genes: llmg_1976

138. CPS synthase complex LLA specific
   dTDP 6 deoxy L mannose + 4 H2O + 2 UDPglucose + UDPgalactose <-> Polysaccharide units Lactis specific + dTDP + 5 H + 2 UDP + UMP  (cytoplasm)

139. dTMP kinase, EC 2.7.4.12, 2.7.4.13, 2.7.4.9
   ATP + dTMP <-> ADP + dTDP  (cytoplasm)
   Genes: llmg_0415

140. uridylate kinase UMP
   ATP + UMP -> ADP + UDP  (cytoplasm)
   Genes: llmg_2285

141. UDP N acetylglucosamine 1 carboxyvinyltransferase, EC 2.5.1.7
   Phosphoenolpyruvate + UDP N acetyl D glucosamine -> Phosphate + UDP N acetyl 3 O 1 carboxyvinyl D glucosamine  (cytoplasm)
   Genes: llmg_0517 or llmg_0326

142. UDP N acetylenolpyruvoylglucosamine reductase, EC 1.3.1.98
   H + Nicotinamide adenine dinucleotide phosphate reduced + UDP N acetyl 3 O 1 carboxyvinyl D glucosamine -> NADP+ + UDP N acetylmuramate  (cytoplasm)
   Genes: llmg_1329

143. UDP N acetylmuramoyl L alanine synthetase, EC 6.3.2.8
   L_Alanine + ATP + UDP N acetylmuramate -> ADP + H + Phosphate + UDP N acetylmuramoyl L alanine  (cytoplasm)
   Genes: llmg_2316

144. UDP N acetylmuramoyl L alanyl D glutamate synthetase, EC 6.3.2.9
   ATP + D_Glutamate + UDP N acetylmuramoyl L alanine -> ADP + H + Phosphate + UDP N acetylmuramoyl L alanyl D glutamate  (cytoplasm)
   Genes: llmg_0912

145. UDP N acetylmuramoyl L alanyl D glutamyl meso 2 6 diaminopimelate synthetase, EC 6.3.2.13
   meso 2 6 Diaminoheptanedioate + ATP + UDP N acetylmuramoyl L alanyl D glutamate -> ADP + H + Phosphate + UDP N acetylmuramoyl L alanyl D gamma glutamyl meso 2 6 diaminopimelate  (cytoplasm)
   Genes: llmg_1989

146. UDP N acetylglucosamine N acetylmuramyl pentapeptide pyrophosphoryl undecaprenol N acetylglucosamine transferase, EC 2.4.1.227
   Undecaprenyl diphospho N acetylmuramoyl L alanyl D glutamyl L lysyl D alanyl D alanine + UDP N acetyl D glucosamine -> H + Undecaprenyl diphospho N acetylmuramoyl N acetylglucosamine L alanyl D glutamyl L lysyl D alanyl D alanine + UDP  (cytoplasm)
   Genes: llmg_0913

147. peptidoglycan glycosyltransferase
   Undecaprenyl diphospho N acetylmuramoyl N acetylglucosamine L alanyl D glutamyl L lysyl D alanyl D alanine -> peptidoglycan + Undecaprenyl_diphosphate  (cytoplasm)
   Genes: (llmg_0511 and llmg_2392 and llmg_1679) or (llmg_0511 and llmg_2392 and llmg_0358)

148. N hydroxyarylamine O acetyltransferase
   Acetyl_CoA + N_Hydroxyarylamine -> N_Acetoxyarylamine + Coenzyme_A  (cytoplasm)
   Genes: llmg_0500

149. beta ketoacyl ACP synthase III
   Acetyl_CoA + H + Malonyl acyl carrier protein -> Acetoacetyl acyl carrier protein + CO2 + Coenzyme_A  (cytoplasm)
   Genes: x(375)

150. 3R 3 Hydroxybutanoyl acyl carrier proteinNADP oxidoreductase
   Acetoacetyl acyl carrier protein + H + Nicotinamide adenine dinucleotide phosphate reduced -> 3R 3 Hydroxybutanoyl acyl carrier protein + NADP+  (cytoplasm)
   Genes: llmg_1784

151. 3R 3 Hydroxybutanoyl acyl carrier protein hydro lyase
   3R 3 Hydroxybutanoyl acyl carrier protein -> But 2 enoyl acyl carrier protein + H2O  (cytoplasm)
   Genes: llmg_0538 or llmg_1781

152. Butyryl acyl carrier proteinmalonyl CoA C acyltransferase
   But 2 enoyl acyl carrier protein + H + Nicotinamide adenine dinucleotide reduced -> Butyryl acyl carrier protein + NAD+  (cytoplasm)
   Genes: llmg_0539

153. Butyryl acyl carrier proteinmalonyl acyl carrier proteinC acyltransferase decarboxylating
   Butyryl acyl carrier protein + H + Malonyl acyl carrier protein -> 3 Oxohexanoyl acyl carrier protein + Acyl carrier Protein + CO2  (cytoplasm)
   Genes: llmg_1783

154. 3R 3 Hydroxyhexanoyl acyl carrier proteinNADP oxidoreductase
   3 Oxohexanoyl acyl carrier protein + H + Nicotinamide adenine dinucleotide phosphate reduced -> R 3 Hydroxyhexanoyl acp + NADP+  (cytoplasm)
   Genes: llmg_1784

155. 3R 3 Hydroxybutanoyl acyl carrier protein hydro lyase
   R 3 Hydroxyhexanoyl acp -> trans Hex 2 enoyl acp + H2O  (cytoplasm)
   Genes: llmg_0538 or llmg_1781

156. Hexanoyl acyl carrier proteinmalonyl CoA C acyltransferase
   trans Hex 2 enoyl acp + H + Nicotinamide adenine dinucleotide reduced -> Hexanoyl acyl carrier protein + NAD+  (cytoplasm)
   Genes: llmg_0539

157. Hexanoyl acyl carrier proteinmalonyl acyl carrier protein C acyltransferase
   H + Hexanoyl acyl carrier protein + Malonyl acyl carrier protein -> 3 Oxooctanoyl acyl carrier protein + Acyl carrier Protein + CO2  (cytoplasm)
   Genes: llmg_1783

158. 3R 3 Hydroxyoctanoyl acyl carrier proteinNADP oxidoreductase
   3 Oxooctanoyl acyl carrier protein + H + Nicotinamide adenine dinucleotide phosphate reduced -> R 3 Hydroxyoctanoyl acyl carrier protein + NADP+  (cytoplasm)
   Genes: llmg_1784

159. 3R 3 Hydroxybutanoyl acyl carrier protein hydro lyase
   R 3 Hydroxyoctanoyl acyl carrier protein -> trans Oct 2 enoyl acp + H2O  (cytoplasm)
   Genes: llmg_0538 or llmg_1781

160. Octanoyl acyl carrier proteinmalonyl CoA C acyltransferase
   trans Oct 2 enoyl acp + H + Nicotinamide adenine dinucleotide reduced -> NAD+ + Octanoyl acyl carrier protein  (cytoplasm)
   Genes: llmg_0539

161. Octanoyl acyl carrier proteinmalonyl acyl carrier protein C acyltransferase decarboxylating
   H + Malonyl acyl carrier protein + Octanoyl acyl carrier protein -> 3 Oxodecanoyl acyl carrier protein + Acyl carrier Protein + CO2  (cytoplasm)
   Genes: llmg_1783

162. 3R 3 Hydroxydecanoyl acyl carrier proteinNADP oxidoreductase
   3 Oxodecanoyl acyl carrier protein + H + Nicotinamide adenine dinucleotide phosphate reduced -> 3R 3 Hydroxydecanoyl acyl carrier protein + NADP+  (cytoplasm)
   Genes: llmg_1784

163. 3R 3 Hydroxybutanoyl acyl carrier protein hydro lyase
   3R 3 Hydroxydecanoyl acyl carrier protein -> trans Dec 2 enoyl acyl carrier protein + H2O  (cytoplasm)
   Genes: llmg_0538 or llmg_1781

164. Decanoyl acyl carrier proteinmalonyl CoA C acyltransferase
   trans Dec 2 enoyl acyl carrier protein + H + Nicotinamide adenine dinucleotide reduced -> Decanoyl acyl carrier protein + NAD+  (cytoplasm)
   Genes: llmg_0539

165. Decanoyl acyl carrier proteinmalonyl acyl carrier protein C acyltransferase
   Decanoyl acyl carrier protein + H + Malonyl acyl carrier protein -> 3 Oxododecanoyl acyl carrier protein + Acyl carrier Protein + CO2  (cytoplasm)
   Genes: llmg_1783

166. 3R 3 Hydroxydodecanoyl acyl carrier proteinNADP oxidoreductase
   3 Oxododecanoyl acyl carrier protein + H + Nicotinamide adenine dinucleotide phosphate reduced -> R 3 Hydroxydodecanoyl acyl carrier protein + NADP+  (cytoplasm)
   Genes: llmg_1784

167. 3R 3 Hydroxybutanoyl acyl carrier protein hydro lyase
   R 3 Hydroxydodecanoyl acyl carrier protein -> trans Dodec 2 enoyl acyl carrier protein + H2O  (cytoplasm)
   Genes: llmg_0538 or llmg_1781

168. Dodecanoyl acyl carrier protein malonyl CoA C acyltransferase
   trans Dodec 2 enoyl acyl carrier protein + H + Nicotinamide adenine dinucleotide reduced -> Dodecanoyl acyl carrier protein + NAD+  (cytoplasm)
   Genes: llmg_0539

169. Dodecanoyl acyl carrier proteinmalonyl acyl carrier protein C acyltransferase
   Dodecanoyl acyl carrier protein + H + Malonyl acyl carrier protein -> 3 Oxotetradecanoyl acyl carrier protein + Acyl carrier Protein + CO2  (cytoplasm)
   Genes: llmg_1783